Halomonas_elongata_ModelV2 (EnuhBlaise/Halomonas-elongata-Genome-Scale-Model): Arginine and proline metabolism
Organism: Halomonas elongata
37 reactions and 42 genes.
The model file names no subsystems; reactions are grouped by the subsystem or pathway that their identifiers have in BiGG, VMH, KEGG or MetaCyc, so a group may be only a fragment of its pathway.

reaction | equation | compartment | EC | gene rule | PMID
ACODA: Acetylornithine deacetylase | N2-Acetyl-L-ornithine + H2O -> Acetate + Ornithine | cytosol | 3.5.1.16 | fig_6666666_879901_peg_568 | -
OCBT: Ornithine carbamoyltransferase | Carbamoyl phosphate + Ornithine <-> L-Citrulline + H+ + Phosphate | cytosol | 2.1.3.3 | fig_6666666_879901_peg_1106 | -
ARGSS: Argininosuccinate synthase | L-Aspartate + ATP + L-Citrulline -> AMP + N(omega)-(L-Arginino)succinate + H+ + Diphosphate | cytosol | 6.3.4.5 | fig_6666666_879901_peg_1109 | -
ARGSL: Argininosuccinate lyase | N(omega)-(L-Arginino)succinate <-> L-Arginine + Fumarate | cytosol | 4.3.2.1 | fig_6666666_879901_peg_3061 | -
ARGDC: Arginine decarboxylase | L-Arginine + H+ -> Agmatine + CO2 | cytosol | 4.1.1.19 | fig_6666666_879901_peg_3336 | -
ARUH: L Arginine pyruvate transaminase | L-Arginine + Pyruvate <-> L-Alanine + 2-Oxoarginine | cytosol | 2.6.1.84 | fig_6666666_879901_peg_1089 | -
OARGDC: Oxoarginine decarboxylase | H+ + 2-Oxoarginine -> CO2 + 4-Guanidinobutanal | cytosol | 4.1.1.75 | fig_6666666_879901_peg_579 | -
GDBTALDH: 4 Guanidinobutanoate | H2O + NAD+ + 4-Guanidinobutanal -> 2 H+ + NADH + 4 Guanidinobutanoate | cytosol | 1.2.1.54 | fig_6666666_879901_peg_3687 | -
GUDBUTNAH: 4-Guanidinobutanoate amidinohydrolase | H2O + 4 Guanidinobutanoate -> 4-Aminobutanoate + Urea | cytosol | 3.5.3.7 | fig_6666666_879901_peg_577 | -
ABTA: 4-aminobutyrate transaminase | 4-Aminobutanoate + 2-Oxoglutarate -> L-Glutamate + Succinic semialdehyde | cytosol | 2.6.1.19 | fig_6666666_879901_peg_3566 or fig_6666666_879901_peg_4079 | -
ACGS: N-acetylglutamate synthase | Acetyl-CoA + L-Glutamate -> N-Acetyl-L-glutamate + CoA + H+ | cytosol | 2.3.1.1 | fig_6666666_879901_peg_1151 or fig_6666666_879901_peg_1948 or fig_6666666_879901_peg_870 | -
ACGK: Acetylglutamate kinase | N-Acetyl-L-glutamate + ATP -> N-Acetyl-L-glutamyl 5-phosphate + ADP | cytosol | 2.7.2.8 | fig_6666666_879901_peg_2284 | -
AGPR: N-acetyl-g-glutamyl-phosphate reductase | N-Acetyl-L-glutamate 5-semialdehyde + NADP+ + Phosphate <-> N-Acetyl-L-glutamyl 5-phosphate + H+ + NADPH | cytosol | 1.2.1.38 | fig_6666666_879901_peg_691 | -
ACOTA: Acetylornithine transaminase | N2-Acetyl-L-ornithine + 2-Oxoglutarate <-> N-Acetyl-L-glutamate 5-semialdehyde + L-Glutamate | cytosol | 2.6.1.11 | fig_6666666_879901_peg_1385 | -
NACODA: N-acetylornithine deacetylase | N-Acetyl-L-glutamate 5-semialdehyde + H2O -> Acetate + L-Glutamate 5-semialdehyde | cytosol | - | fig_6666666_879901_peg_568 | -
G5SADs: L-glutamate 5-semialdehyde dehydratase (spontaneous) | L-Glutamate 5-semialdehyde -> 1-Pyrroline-5-carboxylate + H+ + H2O | cytosol | - | none (spontaneous) | -
P5CD: 1-pyrroline-5-carboxylate dehydrogenase | 1-Pyrroline-5-carboxylate + 2 H2O + NAD+ -> L-Glutamate + H+ + NADH | cytosol | 1.5.1.12 | fig_6666666_879901_peg_1204 or fig_6666666_879901_peg_2567 | -
GLU5K: Glutamate 5-kinase | ATP + L-Glutamate -> ADP + L-Glutamate 5-phosphate | cytosol | 2.7.2.11 | fig_6666666_879901_peg_552 | -
G5SD: Glutamate-5-semialdehyde dehydrogenase | L-Glutamate 5-phosphate + H+ + NADPH -> L-Glutamate 5-semialdehyde + NADP+ + Phosphate | cytosol | 1.2.1.41 | fig_6666666_879901_peg_137 | -
P5CR: Pyrroline-5-carboxylate reductase | 1-Pyrroline-5-carboxylate + 2 H+ + NADPH -> NADP+ + L-Proline | cytosol | 1.5.1.2 | fig_6666666_879901_peg_3180 | -
PROD2: Proline dehydrogenase | FAD + L-Proline -> 1-Pyrroline-5-carboxylate + FADH2 + H+ | cytosol | 1.5.99.8 | fig_6666666_879901_peg_2567 | -
SSALx: Succinate-semialdehyde dehydrogenase (NAD) | H2O + NAD+ + Succinic semialdehyde -> 2 H+ + NADH + Succinate | cytosol | 1.2.1.24 | fig_6666666_879901_peg_1224 or fig_6666666_879901_peg_2329 | -
SSALy: Succinate-semialdehyde dehydrogenase (NADP) | H2O + NADP+ + Succinic semialdehyde -> 2 H+ + NADPH + Succinate | cytosol | 1.2.1.79 | fig_6666666_879901_peg_1224 or fig_6666666_879901_peg_2329 or fig_6666666_879901_peg_3567 | -
AST: Arginine succinyltransferase | L-Arginine + Succinyl-CoA -> CoA + H+ + N2-Succinyl-L-arginine | cytosol | 2.3.1.109 | fig_6666666_879901_peg_1383 or fig_6666666_879901_peg_1384 | -
SADH: Succinylarginine dihydrolase | 2 H+ + 2 H2O + N2-Succinyl-L-arginine -> CO2 + 2 Ammonium + N2-Succinyl-L-ornithine | cytosol | 3.5.3.23 | fig_6666666_879901_peg_1381 or fig_6666666_879901_peg_1385 | -
SOTA: Succinylornithine transaminase | 2-Oxoglutarate + N2-Succinyl-L-ornithine -> L-Glutamate + N2-Succinyl-L-glutamate 5-semialdehyde | cytosol | 2.6.1.81 | fig_6666666_879901_peg_1385 | -
SGSAD: Succinylglutamic semialdehyde dehydrogenase | H2O + NAD+ + N2-Succinyl-L-glutamate 5-semialdehyde -> 2 H+ + NADH + N2-Succinyl-L-glutamate | cytosol | 1.2.1.71 | fig_6666666_879901_peg_1382 | -
SGDS: Succinylglutamate desuccinylase | H2O + N2-Succinyl-L-glutamate -> L-Glutamate + Succinate | cytosol | 3.5.1.96 | fig_6666666_879901_peg_1214 | -
ORNCD: Ornithine cyclodeaminase | Ornithine -> Ammonium + L-Proline | cytosol | 4.3.1.12 | fig_6666666_879901_peg_2668 or fig_6666666_879901_peg_933 | -
ADMDC: Adenosylmethionine decarboxylase | S-Adenosyl-L-methionine + H+ -> S-Adenosylmethioninamine + CO2 | cytosol | 4.1.1.50 | fig_6666666_879901_peg_1812 | -
SPMS: Spermidine synthase | S-Adenosylmethioninamine + Putrescine -> 5-Methylthioadenosine + H+ + Spermidine | cytosol | 2.5.1.16 | fig_6666666_879901_peg_2990 | -
MTAN: Methylthioadenosine nucleosidase | 5-Methylthioadenosine + H2O -> 5-Methylthio-D-ribose + Adenine | cytosol | 3.2.2.9 | fig_6666666_879901_peg_1304 or fig_6666666_879901_peg_3932 | -
AMPTASEPG: Aminopeptidase (pro-gly) | H2O + L-Prolinylglycine -> Glycine + L-Proline | cytosol | - | fig_6666666_879901_peg_2830 or fig_6666666_879901_peg_3317 or fig_6666666_879901_peg_458 | -
ARGDCpp: Arginine decarboxylase | L-Arginine + H+ -> Agmatine + CO2 | periplasm | 4.1.1.19 | fig_6666666_879901_peg_3336 | -
CBPS: Carbamoyl-phosphate synthase (glutamine-hydrolysing) | 2 ATP + L-Glutamine + H2O + Bicarbonate -> 2 ADP + Carbamoyl phosphate + L-Glutamate + 2 H+ + Phosphate | cytosol | 6.3.5.5 | fig_6666666_879901_peg_3144 or fig_6666666_879901_peg_3145 or (fig_6666666_879901_peg_3144 and fig_6666666_879901_peg_3145) | -
PTRCTA: Putrescine Transaminase | 2-Oxoglutarate + Putrescine -> 4-Aminobutanal + L-Glutamate | cytosol | 2.6.1.82 | - | -
ABUTD: Aminobutyraldehyde dehydrogenase | 4-Aminobutanal + H2O + NAD+ -> 4-Aminobutanoate + 2 H+ + NADH | cytosol | 1.2.1.3 | fig_6666666_879901_peg_3013 | -